Valine, Leucine, and Isoleucine Metabolism in Escherichia coli (genome 562.16328)
Subsystem of BiGGr 562_16328, a genome-scale metabolic model of Escherichia coli (genome 562.16328). It holds 16 reactions and 16 genes.
The model file names no subsystems; reactions are grouped by the subsystem or pathway that their identifiers have in BiGG, VMH, KEGG or MetaCyc, so a group may be only a fragment of its pathway.

1. 3-isopropylmalate dehydrogenase, EC 1.1.1.85
   (2R,3S)-3-isopropylmalate(2-) + NAD(1-) => (2S)-2-isopropyl-3-oxosuccinate(2-) + hydron + NADH(2-)  (cytosol)
   Genes: HMEHKHHG_04631 or HMEHKHHG_02514

2. 2-Oxo-4-methyl-3-carboxypentanoate decarboxylation, EC 1.1.1.85
   (2S)-2-isopropyl-3-oxosuccinate(2-) + hydron => 4-methyl-2-oxopentanoate + CO2  (cytosol)
   Genes: none (spontaneous)

3. leucine transaminase (irreversible), EC 2.6.1.42, 2.6.1.6, 2.6.1.67
   4-methyl-2-oxopentanoate + L-glutamate(1-) => 2-oxoglutarate(2-) + L-leucine zwitterion  (cytosol)
   Genes: HMEHKHHG_00137 or HMEHKHHG_05109

4. isoleucine transaminase, EC 2.6.1.42
   2-oxoglutarate(2-) + L-isoleucine zwitterion <=> (S)-3-methyl-2-oxovalerate + L-glutamate(1-)  (cytosol)
   Genes: HMEHKHHG_00137

5. valine transaminase, EC 2.6.1.42, 2.6.1.6
   2-oxoglutarate(2-) + L-valine zwitterion <=> 3-methyl-2-oxobutanoate + L-glutamate(1-)  (cytosol)
   Genes: HMEHKHHG_00137

6. 2-isopropylmalate synthase, EC 2.3.3.13
   3-methyl-2-oxobutanoate + acetyl-CoA(4-) + H2O => (2S)-2-isopropylmalate(2-) + coenzyme A(4-) + hydron  (cytosol)
   Genes: HMEHKHHG_04630

7. 2-isopropylmalate hydratase, EC 4.2.1.33
   2-isopropylmaleate(2-) + H2O <=> (2S)-2-isopropylmalate(2-)  (cytosol)
   Genes: HMEHKHHG_04633 and HMEHKHHG_04632

8. 2-aceto-2-hydroxybutanoate synthase, EC 2.2.1.6
   2-oxobutanoate + hydron + pyruvate => (S)-2-acetyl-2-hydroxybutanoate + CO2  (cytosol)
   Genes: (HMEHKHHG_00040 and HMEHKHHG_00041) or (HMEHKHHG_04628 and HMEHKHHG_04627)

9. ketol-acid reductoisomerase (2-Acetolactate), EC 1.1.1.86
   (S)-2-acetyl-2-hydroxybutanoate + hydron + NADPH(4-) <=> (2R,3R)-2,3-dihydroxy-3-methylpentanoate + NADP(3-)  (cytosol)
   Genes: HMEHKHHG_00141

10. Dihydroxy-acid dehydratase (2,3-dihydroxy-3-methylpentanoate), EC 4.2.1.9
   (2R,3R)-2,3-dihydroxy-3-methylpentanoate => (S)-3-methyl-2-oxovalerate + H2O  (cytosol)
   Genes: HMEHKHHG_00138

11. ketol-acid reductoisomerase (2,3-dihydroxy-3-methylbutanoate), EC 1.1.1.383, 1.1.1.86
   (R)-2,3-dihydroxy-3-methylbutanoate + NADP(3-) <=> (2S)-2-hydroxy-2-methyl-3-oxobutanoate + hydron + NADPH(4-)  (cytosol)
   Genes: HMEHKHHG_00141

12. acetolactate synthase, EC 2.2.1.6
   hydron + 2 pyruvate => (2S)-2-hydroxy-2-methyl-3-oxobutanoate + CO2  (cytosol)
   Genes: (HMEHKHHG_04628 and HMEHKHHG_04627) or (HMEHKHHG_00040 and HMEHKHHG_00041)

13. Valine-pyruvate aminotransferase, EC 2.6.1.66
   3-methyl-2-oxobutanoate + L-alanine <=> pyruvate + L-valine zwitterion  (cytosol)
   Genes: HMEHKHHG_05315

14. dihydroxy-acid dehydratase (2,3-dihydroxy-3-methylbutanoate), EC 4.2.1.9
   (R)-2,3-dihydroxy-3-methylbutanoate => 3-methyl-2-oxobutanoate + H2O  (cytosol)
   Genes: HMEHKHHG_00138

15. 3-isopropylmalate dehydratase, EC 4.2.1.33
   (2R,3S)-3-isopropylmalate(2-) <=> 2-isopropylmaleate(2-) + H2O  (cytosol)
   Genes: HMEHKHHG_04633 and HMEHKHHG_04632

16. L-threonine deaminase, EC 4.3.1.19
   L-threonine zwitterion => 2-oxobutanoate + ammonium  (cytosol)
   Genes: HMEHKHHG_00139 or HMEHKHHG_00741

Genes: HMEHKHHG_00137, HMEHKHHG_04633, HMEHKHHG_04632, HMEHKHHG_00040, HMEHKHHG_00041, HMEHKHHG_04628, HMEHKHHG_04627, HMEHKHHG_00138, HMEHKHHG_05109, HMEHKHHG_04631, HMEHKHHG_02514, HMEHKHHG_00141, HMEHKHHG_04630, HMEHKHHG_00139, HMEHKHHG_00741, HMEHKHHG_05315